One subsystem of Lactobacillus plantarum WJL (Tjmoutinho/Lactobacillus), a genome-scale metabolic model of Lactiplantibacillus plantarum WJL: 21 reactions and 18 genes.
The model file names no subsystems; reactions are grouped by the subsystem or pathway that their identifiers have in BiGG, VMH, KEGG or MetaCyc, so a group may be only a fragment of its pathway.

reaction | equation | compartment | EC | gene rule | PMID
Creatinine iminohydrolase | H2O + H+ + Creatinine ⇌ NH3 + N-Methylhydantoin | cytosol | 3.5.4.1, 3.5.4.21 | 1350466_._3_._peg_._683 | -
1-Pyrroline-4-hydroxy-2-carboxylate aminohydrolase (decyclizing) | NH3 + 2,5-Dioxopentanoate → H2O + H+ + 1-Pyrroline-4-hydroxy-2-carboxylate | cytosol | 3.5.4.22 | 1350466_._3_._peg_._685 | -
gamma-glutamyl-gamma aminobutyric acid dehydrogenase | H2O + NADP + gamma-glutamyl-gamma-butyraldehyde → NADPH + 2 H+ + gamma-Glutamyl-GABA | cytosol | 1.2.1.- | 1350466_._3_._peg_._2769 | -
N2-Acetyl-L-ornithine:2-oxoglutarate aminotransferase | 2-Oxoglutarate + N-Acetylornithine ⇌ L-Glutamate + 2-Acetamido-5-oxopentanoate | cytosol | 2.6.1.11 | 1350466_._3_._peg_._2440 | -
ATP:L-glutamate 5-phosphotransferase | ATP + L-Glutamate ⇌ ADP + L-Glutamyl 5-phosphate | cytosol | 2.7.2.11 | 1350466_._3_._peg_._1776 | -
L-glutamate-5-semialdehyde:NADP+ 5-oxidoreductase (phosphorylating) | NADPH + H+ + L-Glutamyl 5-phosphate → NADP + Phosphate + L-Glutamate5-semialdehyde | cytosol | 1.2.1.41 | 1350466_._3_._peg_._1777 | -
L-glutamate 5-semialdehyde dehydratase (spontaneous) | L-Glutamate5-semialdehyde → H2O + H+ + 1-Pyrroline-5-carboxylate | cytosol | - | - | -
L-Proline:NADP+ 5-oxidoreductase | NADP + L-Proline ⇌ NADPH + 2 H+ + 1-Pyrroline-5-carboxylate | cytosol | 1.5.1.2 | 1350466_._3_._peg_._1301 | -
L-Proline:NAD+ 5-oxidoreductase | NAD + L-Proline ⇌ NADH + 2 H+ + 1-Pyrroline-5-carboxylate | cytosol | 1.5.1.2 | 1350466_._3_._peg_._1301 | -
Acetyl-CoA:L-glutamate N-acetyltransferase | Acetyl-CoA + L-Glutamate → CoA + H+ + N-Acetyl-L-glutamate | cytosol | 2.3.1.1 | 1350466_._3_._peg_._2438 | -
N2-Acetyl-L-ornithine:L-glutamate N-acetyltransferase | L-Glutamate + N-Acetylornithine ⇌ Ornithine + N-Acetyl-L-glutamate | cytosol | 2.3.1.35 | 1350466_._3_._peg_._2438 | -
L-ornithine carboxy-lyase (putrescine-forming) | Ornithine + H+ → CO2 + Putrescine | cytosol | 4.1.1.17 | 1350466_._3_._peg_._528 | -
L-Arginine:4-aminobutanoate amidinotransferase | L-Arginine + GABA ⇌ Ornithine + 4-Guanidinobutanoate | cytosol | 2.1.4.1 | 1350466_._3_._peg_._1279 or 1350466_._3_._peg_._924 | -
Carbamoyl-phosphate:L-ornithine carbamoyltransferase | Ornithine + Carbamoylphosphate → Phosphate + H+ + Citrulline | cytosol | 2.1.3.3 | 1350466_._3_._peg_._2441 | -
ATP:N-acetyl-L-glutamate 5-phosphotransferase | ATP + N-Acetyl-L-glutamate ⇌ ADP + n-acetylglutamyl-phosphate | cytosol | 2.7.2.8 | 1350466_._3_._peg_._2439 or 1350466_._3_._peg_._2439 | -
N-acetyl-L-glutamate-5-semialdehyde:NADP+ 5-oxidoreductase (phosphrylating) | NADPH + H+ + n-acetylglutamyl-phosphate → NADP + Phosphate + 2-Acetamido-5-oxopentanoate | cytosol | 1.2.1.38 | 1350466_._3_._peg_._2437 | -
4-Guanidinobutanamide amidohydrolase | H2O + 4-Guanidinobutanamide → NH3 + 4-Guanidinobutanoate | cytosol | 3.5.1.4 | 1350466_._3_._peg_._1567 | -
carbamoyl-phosphate:N2-acetyl-L-ornithine carbamoyltransferase | Carbamoylphosphate + N-Acetylornithine → Phosphate + H+ + N-Acetyl-L-citrulline | cytosol | 2.1.3.9 | 1350466_._3_._peg_._1280 or 1350466_._3_._peg_._1826 | -
4-Aminobutyraldehyde:NAD+ oxidoreductase | H2O + NADP + 4-Aminobutanal → NADPH + 2 H+ + GABA | cytosol | 1.2.1.3 | 1350466_._3_._peg_._2568 | -
4-aminobutanal:NAD+ 1-oxidoreductase | H2O + NAD + 4-Aminobutanal → NADH + 2 H+ + GABA | cytosol | 1.2.1.-, 1.2.1.19, 1.2.1.3 | 1350466_._3_._peg_._2568 or 1350466_._3_._peg_._2769 | -
rxn05126 | H2O + NAD + gamma-glutamyl-gamma-butyraldehyde → NADH + 2 H+ + gamma-Glutamyl-GABA | cytosol | 1.2.1.- | 1350466_._3_._peg_._2769 | -

Subsystem: Arginine and proline metabolism